Butanoate metabolism in Streptococcus pyogenes NZ131
Subsystem of 471876.6 (emmamglass/PATHGENN), a genome-scale metabolic model of Streptococcus pyogenes NZ131. It holds 6 reactions and 6 genes.
The model file names no subsystems; reactions are grouped by the subsystem or pathway that their identifiers have in BiGG, VMH, KEGG or MetaCyc, so a group may be only a fragment of its pathway.
The model names genes by KEGG entries, such as soz:Spy49_0540. These are probably homologs, not this organism's own genes.

reaction | equation | compartment | EC | gene rule | PMID
(S,S)-Butane-2,3-diol:NAD+ oxidoreductase | (S,S)-2,3-Butanediol + NAD <=> NADH + H+ + ACTN | cytosol | 1.1.1.76 | soz:Spy49_0540 | -
Acetoin:NAD+ oxidoreductase | ACTN + NAD <=> DTYL + NADH + H+ | cytosol | 1.1.1.-, 1.1.1.304, 1.1.1.5 | soz:Spy49_0540 | -
(R)-Acetoin:NAD+ oxidoreductase | (-)-acetoin + NAD <=> NADH + H+ + DTYL | cytosol | 1.1.1.303 | soz:Spy49_0540 | -
(R,R)-Butane-2,3-diol:NAD+ oxidoreductase | BDOH + NAD <=> NADH + H+ + ACTN | cytosol | 1.1.1.4 | soz:Spy49_0540 | -
butanal dehydrogenase | Butanal + NAD + CoA <=> NADH + H+ + Butyryl-CoA | cytosol | 1.2.1.10, 1.2.1.57, 1.2.1.87 | soz:Spy49_0038 | -
Butanoyl-CoA:acetate CoA-transferase | Butyryl-CoA + Acetate <=> Butyrate + Acetyl-CoA | cytosol | 2.8.3.8 | soz:Spy49_1269 or spj:MGAS2096_Spy1367 or soz:Spy49_0125 or spg:SpyM3_0109 | -

Genes: soz:Spy49_1269, spj:MGAS2096_Spy1367, soz:Spy49_0125, spg:SpyM3_0109, soz:Spy49_0540, soz:Spy49_0038